One subsystem of EMBL GEMs Roseburia hominis A2 183, a genome-scale metabolic model of Roseburia hominis A2 183: 5 reactions and 5 genes.
The model file names no subsystems; reactions are grouped by the subsystem or pathway that their identifiers have in BiGG, VMH, KEGG or MetaCyc, so a group may be only a fragment of its pathway.

- DCMP + H+ + H2O <-> DUMP + Ammonium in the cytosol. DCMP deaminase (EC 3.5.4.12), encoded by WP_014081241.1.
- H2O + UTP -> H+ + Phosphate + UDP in the cytosol. Nucleoside-triphosphatase (UTP) (EC 3.6.1.5), encoded by WP_009860801.1.
- Cytosine + Alpha-D-Ribose 1-phosphate -> Cytidine + Phosphate in the cytosol. Pyrimidine-nucleoside phosphorylase (cytosine) (EC 2.4.2.2), encoded by WP_052298546.1.
- Cytidine + ITP -> CMP + H+ + IDP in the cytosol. ITP:cytidine 5'-phosphotransferase (EC 2.7.1.48), encoded by WP_014079876.1.
- ITP + Uridine -> H+ + IDP + UMP in the cytosol. Uridine kinase (ITP:Uridine) (EC 2.7.1.48), encoded by WP_014079154.1 or WP_014079876.1.

Genes: WP_014081241.1, WP_014079876.1, WP_009860801.1, WP_052298546.1, WP_014079154.1

Subsystem: Pyrimidine metabolism